One subsystem of OptFlux repository model iJN678, a genome-scale metabolic model of Synechocystis sp. PCC 6803: 8 reactions and 12 genes.

reaction | equation | compartment | EC | gene rule | PMID
D-Fructose 1-phosphate D-glyceraldehyde-3-phosphate-lyase | D-Fructose 1-phosphate ⇌ D-Glyceraldehyde + Dihydroxyacetone phosphate | cytosplasm | 4.1.2.13 | sll0018 | -
D-fructokinase // D-fructose(D-mannose)kinase // fructokinase // fructokinase (phosphorylating) | ATP + D-Fructose → ADP + H+ + D-Fructose 6-phosphate | cytosplasm | 2.7.1.1 | slr1448 | -
mannose-6-phosphate isomerase | D-Mannose 6-phosphate ⇌ D-Fructose 6-phosphate | cytosplasm | 5.4.2.8 | Slr0493 | -
mannose-1-phosphate guanylyltransferase | H+ + GTP + D-Mannose 1-phosphate → Diphosphate + GDP-D-mannose | cytosplasm | 2.7.7.13 | (sll1496) or (sll1558) | -
GDP-D-mannose dehydratase | GDP-D-mannose → H2O + GDP-4-dehydro-6-deoxy-D-mannose | cytosplasm | 4.2.1.47 | sll1212 or slr1072 | -
GDP-L-fucose synthase | H+ + NADPH + GDP-4-dehydro-6-deoxy-D-mannose → NADP+ + GDP-L-fucose | cytosplasm | 1.1.1.271 | sll1213 | -
mannose-1-phosphate guanylyltransferase(GDP) | H+ + GDP + D-Mannose 1-phosphate → Phosphate + GDP-D-mannose | cytosplasm | 2.7.7.22 | sll1370 or slr0493 or slr2074 | -
phosphomannomutase | D-Mannose 1-phosphate ⇌ D-Mannose 6-phosphate | cytosplasm | 5.4.2.8 | sll1496 or slr1334 | -

Subsystem: Fructose and mannose metabolism